Cardiolipin Biosynthesis CL(13:0/14:0/14:0/i-22:0) (SMP0225516)

Organism: Homo sapiens
Category: Metabolite Pathway / Metabolic

Description:
Cardiolipin (CL) is an important component of the inner mitochondrial membrane where it constitutes about 20% of the total lipid composition. It is essential for the optimal function of numerous enzymes that are involved in mitochondrial energy metabolism (Wikipedia). Cardiolipin biosynthesis occurs mainly in the mitochondria, but there also exists an alternative synthesis route for CDP-diacylglycerol that takes place in the endoplasmic reticulum. This second route may supplement this pathway. All membrane-localized enzymes are coloured dark green in the image. First, dihydroxyacetone phosphate (or glycerone phosphate) from glycolysis is used by the cytosolic enzyme glycerol-3-phosphate dehydrogenase [NAD(+)] to synthesize sn-glycerol 3-phosphate. Second, the mitochondrial outer membrane enzyme glycerol-3-phosphate acyltransferase esterifies an acyl-group to the sn-1 position of sn-glycerol 3-phosphate to form 1-acyl-sn-glycerol 3-phosphate (lysophosphatidic acid or LPA). Third, the enzyme 1-acyl-sn-glycerol-3-phosphate acyltransferase converts LPA into phosphatidic acid (PA or 1,2-diacyl-sn-glycerol 3-phosphate) by esterifying an acyl-group to the sn-2 position of the glycerol backbone. PA is then transferred to the inner mitochondrial membrane to continue cardiolipin synthesis. Fourth, magnesium-dependent phosphatidate cytidylyltransferase catalyzes the conversion of PA into CDP-diacylglycerol. Fifth, CDP-diacylglycerol--glycerol-3-phosphate 3-phosphatidyltransferase synthesizes phosphatidylglycerophosphate (PGP). Sixth, phosphatidylglycerophosphatase and protein-tyrosine phosphatase dephosphorylates PGP to form phosphatidylglycerol (PG). Last, cardiolipin synthase catalyzes the synthesis of cardiolipin by transferring a phosphatidyl group from a second CDP-diacylglycerol to PG. It requires a divalent metal cation cofactor.

Proteins:
Glycerol-3-phosphate dehydrogenase [NAD(+)], cytoplasmic (GPD1, P21695); 1-Acyl-sn-glycerol-3-phosphate acyltransferase epsilon (AGPAT5, Q9NUQ2); Phosphatidate cytidylyltransferase 2 (CDS2, O95674); CDP-diacylglycerol--glycerol-3-phosphate 3-phosphatidyltransferase, mitochondrial (PGS1, Q32NB8); Phosphatidylglycerophosphatase and protein-tyrosine phosphatase 1 (PTPMT1, Q8WUK0); Cardiolipin synthase (CRLS1, Q9UJA2); Glycerol-3-phosphate acyltransferase

Genes in the diagram:
GPAM

Metabolites:
Coenzyme A; Cytidine monophosphate; Cytidine triphosphate; Dihydroxyacetone phosphate; Glycerol 3-phosphate; Hydrogen Ion; NAD; NADH; PG(16:0/16:0); Phosphate; Pyrophosphate; Tetradecanoyl-CoA ; Tridecanoyl-CoA; Water

Reactions among these elements:
1. Dihydroxyacetone phosphate + NADH => Glycerol 3-phosphate + NAD; catalysed by Glycerol-3-phosphate dehydrogenase [NAD(+)], cytoplasmic (GPD1)

References:
PMID 16678169, PMID 21173190, PMID 22409430, PMID 16460752, PMID 24549054, PMID 7772607, PMID 14702039, PMID 17974005